AGORA2 Salmonella enterica subsp enterica serovar Enteritidis str CDC 2010K 1882: Lysine metabolism
Organism: Salmonella enterica subsp enterica serovar Enteritidis str CDC 2010K 1882
15 reactions and 12 genes.

- L-Aspartate 4-semialdehyde + Pyruvate ⇌ 4-hydroxy-tetrahydrodipicolinate + H2O + H+ in the cytosol. 4-hydroxy-tetrahydrodipicolinate synthase, encoded by 882872.3.4024.peg.
- 4-hydroxy-tetrahydrodipicolinate + H+ + NADH ⇌ H2O + NAD+ + 2,3,4,5-Tetrahydrodipicolinate in the cytosol. 4-hydroxy-tetrahydrodipicolinate reductase, encoded by 882872.3.590.peg.
- H2O + Succinyl-CoA + 2,3,4,5-Tetrahydrodipicolinate → CoA + N-Succinyl-2-L-amino-6-oxoheptanedioate in the cytosol. tetrahydrodipicolinate succinylase (EC 2.3.1.117), encoded by 882872.3.758.peg.
- 2-Oxoglutarate + N-Succinyl-LL-2,6-diaminoheptanedioate ⇌ L-glutamate + N-Succinyl-2-L-amino-6-oxoheptanedioate in the cytosol. succinyldiaminopimelate transaminase (EC 2.6.1.17), encoded by 882872.3.3045_8.peg.
- 5-Aminopentanoate + 2-Oxoglutarate ⇌ L-glutamate + 5-Oxopentanoate in the cytosol. 5-aminopentanoate:2-oxoglutarate aminotransferase (EC 2.6.1.48), no gene assigned.
- H2O + NAD+ + 5-Oxopentanoate ⇌ Glutarate + 2 H+ + NADH in the cytosol. glutarate-semialdehyde:NAD+ oxidoreductase (EC 1.2.1.20), no gene assigned.
- ATP + CoA + Glutarate → ADP + glutaryl-CoA(5-) + phosphate in the cytosol. glutaryl-CoA synthetase (EC 6.2.1.6), no gene assigned.
- H2O + N6-Acetyl-LL-2,6-diaminoheptanedioate ⇌ LL-2,6-Diaminoheptanedioate + Acetate in the cytosol. N-acetyl-L,L-diaminopimelate deacetylase (EC 3.5.1.47), encoded by 882872.3.539_17.peg.
- LL-2,6-Diaminoheptanedioate ⇌ meso-2,6-Diaminoheptanedioate in the cytosol. diaminopimelate epimerase (EC 5.1.1.7), encoded by SEEE1882_RS26500.
- meso-2,6-Diaminoheptanedioate + H+ → CO2 + L-lysine in the cytosol. diaminopimelate decarboxylase (EC 4.1.1.20), encoded by 882872.3.1883_21.peg or 882872.3.2873_21.peg.
- L-lysine ⇌ (3S)-3,6-Diaminohexanoate in the cytosol. Lysine 2,3-aminomutase (EC 5.4.3.2), encoded by SEEE1882_RS28435.
- H+ + L-lysine → 1,5-Diaminopentane + CO2 in the cytosol. lysine decarboxylase (EC 4.1.1.18), encoded by SEEE1882_RS43355 or SEEE1882_RS27645.
- 1,5-Diaminopentane + 2-Oxoglutarate → L-glutamate + H2O + H+ + Piperideine in the cytosol. Cadaverine aminotranferase, no gene assigned.
- 2 H2O + NAD+ + Piperideine → 5-Aminopentanoate + H+ + NADH in the cytosol. Piperideine dehydrogenase (EC 1.5.1), no gene assigned.
- H2O + N-Succinyl-LL-2,6-diaminoheptanedioate → LL-2,6-Diaminoheptanedioate + Succinate in the cytosol. succinyl-diaminopimelate desuccinylase (EC 3.5.1.18), encoded by 882872.3.4018.peg.

Genes: 882872.3.590.peg, 882872.3.4024.peg, 882872.3.539_17.peg, 882872.3.1883_21.peg, 882872.3.2873_21.peg, SEEE1882_RS26500, SEEE1882_RS28435, SEEE1882_RS43355, SEEE1882_RS27645, 882872.3.4018.peg, 882872.3.3045_8.peg, 882872.3.758.peg